Path2Models BMID000000140325: Citrate cycle (TCA cycle)
Organism: Ammonifex degensii (strain DSM 10501 / KC4)
16 reactions and 21 genes.
The model assigns no subsystems; reactions are grouped by the KEGG pathway of their KEGG reaction, so a group may be only a fragment of its pathway. Arrows are two-way because the pipeline did not curate directions.

- H2O + fumarate(2-) <=> (S)-malate in the intracellular. (S)-malate hydro-lyase (fumarate-forming) (EC 4.2.1.2), encoded by Adeg_0301 or Adeg_0303 or MetaCyc_GHG1_308_MONOMER.
- H(+) + NADH(2-) + oxaloacetate <=> NAD(+) + (S)-malate in the intracellular. (S)-malate:NAD+ oxidoreductase (EC 1.1.1.299, 1.1.1.37, 1.1.1.38), encoded by MetaCyc_GHG1_1620_MONOMER.
- NAD(+) + isocitrate(3-) <=> NADH(2-) + CO(2) + 2-oxoglutarate in the intracellular. Isocitrate:NAD+ oxidoreductase (decarboxylating) (EC 1.1.1.286, 1.1.1.41), encoded by Adeg_1102.
- 2 H(+) + CO(2) + 2 reduced ferredoxin + succinyl-CoA(5-) <=> CoA + 2 oxidized ferredoxin + 2-oxoglutarate in the intracellular. 2-oxoglutarate:ferredoxin oxidoreductase (decarboxylating) (EC 1.2.7.3), encoded by Adeg_1383 or Adeg_1384 or Adeg_1385 or Adeg_1386 or Adeg_2122 or Adeg_2123 or Adeg_2124 or Adeg_2125.
- 2 H(+) + 2-oxoglutarate + Thiamine diphosphate <=> CO(2) + 3-Carboxy-1-hydroxypropyl-ThPP in the intracellular. R00621 (EC 1.2.4.2), encoded by Adeg_1383 or Adeg_1384 or Adeg_1385 or Adeg_1386 or Adeg_2122 or Adeg_2123 or Adeg_2124 or Adeg_2125.
- [Dihydrolipoyllysine-residue succinyltransferase] S-succinyldihydrolipoyllysine + Thiamine diphosphate <=> 3-Carboxy-1-hydroxypropyl-ThPP + Enzyme N6-(lipoyl)lysine in the intracellular. R03316 (EC 1.2.4.2), encoded by Adeg_1383 or Adeg_1384 or Adeg_1385 or Adeg_1386 or Adeg_2122 or Adeg_2123 or Adeg_2124 or Adeg_2125.
- H(+) + NADH(2-) + Enzyme N6-(lipoyl)lysine <=> dihydrolipoylprotein + NAD(+) in the intracellular. enzyme N6-(dihydrolipoyl)lysine:NAD+ oxidoreductase (EC 1.8.1.4), encoded by Adeg_1383 or Adeg_1384 or Adeg_1385 or Adeg_1386 or Adeg_2122 or Adeg_2123 or Adeg_2124 or Adeg_2125.
- dihydrolipoylprotein + succinyl-CoA(5-) <=> CoA + [Dihydrolipoyllysine-residue succinyltransferase] S-succinyldihydrolipoyllysine in the intracellular. succinyl-CoA:enzyme N6-(dihydrolipoyl)lysine S-succinyltransferase (EC 2.3.1.61), encoded by Adeg_1383 or Adeg_1384 or Adeg_1385 or Adeg_1386 or Adeg_2122 or Adeg_2123 or Adeg_2124 or Adeg_2125.
- H(+) + H(+) + pyruvate + Thiamine diphosphate <=> CO(2) + 2-Hydroxyethyl-ThPP in the intracellular. pyruvate:thiamin diphosphate acetaldehydetransferase (decarboxylating) (EC 1.2.4.1, 2.2.1.6, 4.1.1.1), encoded by Adeg_0223 or Adeg_0224.
- H(+) + oxalatosuccinate(3-) <=> CO(2) + 2-oxoglutarate in the intracellular. oxalosuccinate carboxy-lyase (2-oxoglutarate-forming) (EC 1.1.1.41, 1.1.1.42, 4.1.1.-), encoded by Adeg_1102.
- CO(2) + ADP + phosphoenolpyruvate <=> ATP + oxaloacetate in the intracellular. ATP:oxaloacetate carboxy-lyase (transphosphorylating;phosphoenolpyruvate-forming) (EC 4.1.1.49), no gene assigned.
- pyruvate + ATP + bicarbonate <=> H(+) + oxaloacetate + ADP + phosphate in the intracellular. Pyruvate:carbon-dioxide ligase (ADP-forming) (EC 6.4.1.1), encoded by Adeg_1284 or MetaCyc_GHG1_1319_MONOMER.
- H2O + acetyl-CoA(4-) + oxaloacetate <=> H(+) + CoA + citrate in the intracellular. acetyl-CoA:oxaloacetate C-acetyltransferase (thioester-hydrolysing) (EC 2.3.3.1, 2.3.3.3, 4.1.3.7), no gene assigned.
- H2O + cis-aconitate(3-) <=> citrate in the intracellular. citrate hydro-lyase (cis-aconitate-forming) (EC 4.2.1.3, 4.2.1.4), encoded by MetaCyc_GHG1_1131_MONOMER.
- H(+) + CO(2) + reduced ferredoxin + acetyl-CoA(4-) <=> CoA + oxidized ferredoxin + pyruvate in the intracellular. pyruvate:ferredoxin 2-oxidoreductase (CoA-acetylating) (EC 1.2.7.-, 1.2.7.1), encoded by MetaCyc_GHG1_168_MONOMER or MetaCyc_GHG1_1418_MONOMER or MetaCyc_GHG1_2175_MONOMER.
- H(+) + oxalatosuccinate(3-) + NADPH <=> NADP(+) + isocitrate(3-) in the intracellular. Isocitrate:NADP+ oxidoreductase (EC 1.1.1.42), encoded by Adeg_1102.